Exchange and demand reactions in Lactiplantibacillus plantarum
Subsystem of Lactobacillus plantarum strain CIF17AN2 (Tjmoutinho/Lactobacillus), a genome-scale metabolic model of Lactiplantibacillus plantarum. It holds 99 reactions.

Boundary reactions, extracellular, both ways: H+; L-methionine R-oxide; Pb; Glycine; L-alanylglycine; ala-L-Thr-L; ala-L-glu-L; Salicin; Cd2+; GLUM; D-Fructose; Glycerol-3-phosphate; H2O; L-Glutamate; Na+; Cu2+; D-Mannitol; Cys-Gly; GLCN; NH3; Fe2+; Maltose; Glycerol; Gly-Met; Phosphate; L-Methionine; Choline sulfate; Zn2+; Choline; ala-L-asp-L; Sucrose; Dulcose; Gly-Phe; D-Serine; L-Serine; Xylose; Ferrichrome; D-Methionine; N-Acetyl-D-glucosamine; Butyro-betaine; Gly-Cys; Ursin; XAN; Gly-Gln; Allantoin; Riboflavin; Sorbitol; D-Alanine; Cytosine; Mg; L-Malate; K+; D-Mannose; Thiamin; L-Lactate; L-Lysine; BET; Gly-Tyr; fe3; Mn2+; Co2+; ARSENOBETAINE; L-Methionine S-oxide; 2-Oxoglutarate; Hg2+; Ala-Leu; gly-asp-L; D-Glucose; TRHL; D-Ribose; HYXN; crotonobetaine; gly-pro-L; Gly-Leu; BIOT; O2; gly-glu-L; Ala-Gln; Uracil; L-Glutamine; met-L-ala-L; gly-asn-L; Ala-His; CELB; CO2; Ca2+; Folate; Spermidine; ocdca; Lanosterol; Sulfate; Nicotinamide ribonucleotide; Heme; PAN; L-Isoleucine; L-Valine; Cl-; Menaquinone 7.
Boundary reactions, cytosol, both ways: Biomass.